capsaicin biosynthesis in an organism or community that the file does not name
Subsystem of L_lactis_NZ9000 (DriesClose/Validation-PaRMMoSaHN), a genome-scale metabolic model of an organism or community that the file does not name. It holds 35 reactions and 2 genes.

- ATP + CoA + Butyrate => PPi + H+ + AMP + Butyryl-CoA in the cytosol. Butanoate:CoA ligase (AMP-forming) (EC 6.2.1.2, 6.2.1.3), encoded by KDHFCO_09475.
- ATP + CoA + Palmitate => PPi + H+ + AMP + Palmitoyl-CoA in the cytosol. Palmitate:CoA ligase (AMP-forming) (EC 6.2.1.2, 6.2.1.3), encoded by KDHFCO_09475.
- S-Adenosyl-L-methionine + Caffeoyl-CoA <=> H+ + S-Adenosyl-homocysteine + Feruloyl-CoA in the cytosol. S-Adenosyl-L-methionine:caffeoyl-CoA 3-O-methyltransferase (EC 2.1.1.104), encoded by KDHFCO_09870.
- S-Adenosyl-L-methionine + 5-Hydroxyferuloyl-CoA <=> 2 H+ + S-Adenosyl-homocysteine + Sinapoyl-CoA in the cytosol. S-adenosyl-L-methionine:caffeoyl-CoA 3-O-methyltransferase (EC 2.1.1.104), encoded by KDHFCO_09870.
- ATP + CoA + fa1 => PPi + AMP + fa1coa in the cytosol. FACOAL140(ISO) (EC 6.2.1.2, 6.2.1.3), encoded by KDHFCO_09475.
- ATP + CoA + fa4 => PPi + AMP + fa4coa in the cytosol. FACOAL150(anteiso) (EC 6.2.1.2, 6.2.1.3), encoded by KDHFCO_09475.
- ATP + CoA + fa3 => PPi + AMP + fa3coa in the cytosol. FACOAL150(ISO) (EC 6.2.1.2, 6.2.1.3), encoded by KDHFCO_09475.
- ATP + CoA + fa6 => PPi + AMP + fa6coa in the cytosol. FACOAL160(ISO) (EC 6.2.1.2, 6.2.1.3), encoded by KDHFCO_09475.
- ATP + CoA + fa12 => PPi + AMP + fa12coa in the cytosol. FACOAL170(anteiso) (EC 6.2.1.2, 6.2.1.3), encoded by KDHFCO_09475.
- ATP + CoA + fa11 => PPi + AMP + fa11coa in the cytosol. FACOAL170(ISO) (EC 6.2.1.2, 6.2.1.3), encoded by KDHFCO_09475.
- ATP + CoA + Myristic acid => PPi + H+ + AMP + Myristoyl-CoA in the cytosol. acyl-coenzyme A ligase (EC 6.2.1.2, 6.2.1.3), encoded by KDHFCO_09475.
- ATP [cytosol] + CoA [cytosol] + H+ [extracellular space] + Decanoate [extracellular space] => PPi [cytosol] + 2 H+ [cytosol] + AMP [cytosol] + Decanoyl-CoA [cytosol]. fatty-acid-CoA ligase (decanoate transport via vectoral Co-A coupling) (EC 6.2.1.2, 6.2.1.3), encoded by KDHFCO_09475.
- ATP [cytosol] + CoA [cytosol] + H+ [extracellular space] + ddca [extracellular space] => PPi [cytosol] + 2 H+ [cytosol] + AMP [cytosol] + Lauroyl-CoA [cytosol]. fatty-acid-CoA ligase (dodecanoate transport via vectoral Co-A coupling) (EC 6.2.1.2, 6.2.1.3), encoded by KDHFCO_09475.
- ATP [cytosol] + CoA [cytosol] + H+ [extracellular space] + Myristic acid [extracellular space] => PPi [cytosol] + 2 H+ [cytosol] + AMP [cytosol] + Myristoyl-CoA [cytosol]. fatty-acid-CoA ligase (tetradecanoate transport via vectoral Co-A coupling) (EC 6.2.1.2, 6.2.1.3), encoded by KDHFCO_09475.
- ATP [cytosol] + CoA [cytosol] + H+ [extracellular space] + tetradecenoate [extracellular space] => PPi [cytosol] + H+ [cytosol] + AMP [cytosol] + Tetradecenoyl-CoA [cytosol]. fatty-acid-CoA ligase (tetradecenoate transport via vectoral Co-A coupling) (EC 6.2.1.2, 6.2.1.3), encoded by KDHFCO_09475.
- ATP [cytosol] + CoA [cytosol] + H+ [extracellular space] + Palmitate [extracellular space] => PPi [cytosol] + 2 H+ [cytosol] + AMP [cytosol] + Palmitoyl-CoA [cytosol]. fatty-acid-CoA ligase (hexadecanoate transport via vectoral Co-A coupling) (EC 6.2.1.2, 6.2.1.3), encoded by KDHFCO_09475.
- ATP [cytosol] + CoA [cytosol] + H+ [extracellular space] + hexadecenoate [extracellular space] => PPi [cytosol] + H+ [cytosol] + AMP [cytosol] + Hexadecenoyl-CoA [cytosol]. fatty-acid-CoA ligase (hexadecenoate transport via vectoral Co-A coupling) (EC 6.2.1.2, 6.2.1.3), encoded by KDHFCO_09475.
- ATP [cytosol] + CoA [cytosol] + H+ [extracellular space] + ocdca [extracellular space] => PPi [cytosol] + 2 H+ [cytosol] + AMP [cytosol] + strcoa [cytosol]. fatty-acid-CoA ligase (octadecanoate transport via vectoral Co-A coupling) (EC 6.2.1.2, 6.2.1.3), encoded by KDHFCO_09475.
- ATP [cytosol] + CoA [cytosol] + H+ [extracellular space] + octadecenoate [extracellular space] => PPi [cytosol] + H+ [cytosol] + AMP [cytosol] + Octadecenoyl-CoA [cytosol]. fatty-acid-CoA ligase (octadecenoate transport via vectoral Co-A coupling) (EC 6.2.1.2, 6.2.1.3), encoded by KDHFCO_09475.
- ATP [cytosol] + CoA [cytosol] + H+ [extracellular space] + Hexanoate [extracellular space] => PPi [cytosol] + 2 H+ [cytosol] + AMP [cytosol] + Hexanoyl-CoA [cytosol]. fatty-acid-CoA ligase (hexanoate transport via vectoral Co-A coupling) (EC 6.2.1.2, 6.2.1.3), encoded by KDHFCO_09475.
- ATP [cytosol] + CoA [cytosol] + H+ [extracellular space] + octanoate [extracellular space] => PPi [cytosol] + 2 H+ [cytosol] + AMP [cytosol] + Octanoyl-CoA [cytosol]. fatty-acid-CoA ligase (octanoate transport via vectoral Co-A coupling) (EC 6.2.1.2, 6.2.1.3), encoded by KDHFCO_09475.
- ATP + CoA + octanoate => PPi + H+ + AMP + Octanoyl-CoA in the cytosol. octanoyl-CoA ligase (EC 6.2.1.2, 6.2.1.3), encoded by KDHFCO_09475.
- ATP + CoA + octadecynoate => PPi + AMP + Octadecynoyl-CoA in the cytosol. fatty-acid--CoA ligase (octadecynoate) (EC 6.2.1.2, 6.2.1.3), encoded by KDHFCO_09475.
- ATP + CoA + ocdca => PPi + H+ + AMP + strcoa in the cytosol. acyl-coenzyme A ligase (EC 6.2.1.2, 6.2.1.3), encoded by KDHFCO_09475.
- ATP + CoA + ddca => PPi + H+ + AMP + Lauroyl-CoA in the cytosol. acyl-coenzyme A ligase (EC 6.2.1.2, 6.2.1.3), encoded by KDHFCO_09475.
- ATP + CoA + Decanoate => PPi + H+ + AMP + Decanoyl-CoA in the cytosol. fatty-acid--CoA ligase (decanoate), peroxisomal (EC 6.2.1.2, 6.2.1.3), encoded by KDHFCO_09475.
- ATP + CoA + Fatty acid (Iso-C16:1) <=> PPi + H+ + AMP + Iso-C16:1 CoA in the cytosol. fatty-acid--CoA ligase (Iso-C16:1) (EC 6.2.1.2, 6.2.1.3), encoded by KDHFCO_09475.
- ATP + CoA + Fatty acid (Anteiso-C17:1) <=> PPi + H+ + AMP + Anteiso-C17:1 CoA in the cytosol. fatty-acid--CoA ligase (anteiso-C17:1) (EC 6.2.1.2, 6.2.1.3), encoded by KDHFCO_09475.
- ATP + CoA + Fatty acid (Iso-C17:1) <=> PPi + H+ + AMP + Iso-C17:1 CoA in the cytosol. fatty-acid--CoA ligase (Iso-C17:1) (EC 6.2.1.2, 6.2.1.3), encoded by KDHFCO_09475.
- ATP + CoA + fa1 => PPi + AMP + Iso-C14:0 CoA in the cytosol. fatty-acid--CoA ligase (Iso-C14:0) (EC 6.2.1.2, 6.2.1.3), encoded by KDHFCO_09475.
- ATP + CoA + fa4 => PPi + AMP + Anteiso-C15:0 CoA in the cytosol. fatty-acid--CoA ligase (anteiso-C15:0) (EC 6.2.1.2, 6.2.1.3), encoded by KDHFCO_09475.
- ATP + CoA + fa3 => PPi + AMP + Iso-C15:0 CoA in the cytosol. fatty-acid--CoA ligase (Iso-C15:0) (EC 6.2.1.2, 6.2.1.3), encoded by KDHFCO_09475.
- ATP + CoA + fa6 => PPi + AMP + Iso-C16:0 CoA in the cytosol. fatty-acid--CoA ligase (Iso-C16:0) (EC 6.2.1.2, 6.2.1.3), encoded by KDHFCO_09475.
- ATP + CoA + fa11 => PPi + AMP + Iso-C17:0 CoA in the cytosol. fatty-acid--CoA ligase (Iso-C17:0) (EC 6.2.1.2, 6.2.1.3), encoded by KDHFCO_09475.
- ATP + CoA + Oleate => PPi + H+ + AMP + cis-octadec-9-enoyl-coa in the cytosol. acyl coa transferase (c18:1(c9)) (EC 6.2.1.2, 6.2.1.3), encoded by KDHFCO_09475.